Cholesterol metabolism in Bacteroides cellulosilyticus CL02T12C19
Subsystem of AGORA2 Bacteroides cellulosilyticus CL02T12C19, a genome-scale metabolic model of Bacteroides cellulosilyticus CL02T12C19, version 2.01. It holds 5 reactions and 4 genes.

reaction | equation | compartment | EC | gene rule | PMID
Dimethylallyltranstransferase | Dimethylallyl diphosphate + Isopentenyl diphosphate => Geranyl diphosphate + Diphosphate | cytosol | 2.5.1.1 | HMPREF1062_RS24365 and unknown genes | -
Geranyltranstransferase | Geranyl diphosphate + Isopentenyl diphosphate => Farnesyl diphosphate + Diphosphate | cytosol | 2.5.1.10 | unknown genes and HMPREF1062_RS24365 | -
Farnesyltranstransferase | Farnesyl diphosphate + Isopentenyl diphosphate => 2-trans,6-trans,10-trans-geranylgeranyl diphosphate(3-) + Diphosphate | cytosol | 2.5.1.29 | HMPREF1062_RS24365 | -
Farnesyltranstransferase (Trans, Trans, Cis-Geranylgeranyl Diphosphate-Generating) | Farnesyl diphosphate + Isopentenyl diphosphate => Diphosphate + trans,trans,cis-Geranylgeranyl diphosphate | cytosol | 2.5.1.- | HMPREF1062_RS09015 or HMPREF1062_RS11590 | -
Squalene epoxidase (nad[c]) | proton + Nicotinamide adenine dinucleotide - reduced + O2 + squalene => (S)-2,3-epoxysqualene + Water + Nicotinamide adenine dinucleotide | cytosol | - | WP_034753989.1 | -

Genes: HMPREF1062_RS24365, HMPREF1062_RS09015, HMPREF1062_RS11590, WP_034753989.1